Methionine Metabolism in an organism or community that the file does not name
Subsystem of SRR9219823.asm1 (Gibbons-Lab/2021_microbiome_course_data), a genome-scale metabolic model of an organism or community that the file does not name. It holds 32 reactions and 27 genes.
The model file names no subsystems; reactions are grouped by the subsystem or pathway that their identifiers have in BiGG, VMH, KEGG or MetaCyc, so a group may be only a fragment of its pathway.

- 1,2-Dihydroxy-5-(methylthio)pent-1-en-3-one + O2 => 4-Methylthio-2-oxobutanoate + Formate + H+ in the cytosol. Acireductone dioxygenase (EC 1.13.11.54), no gene assigned.
- 4-Methylthio-2-oxobutanoate + L-Glutamate <=> 2-Oxoglutarate + H+ + L-Methionine in the cytosol. Methionine transaminase (EC 2.6.1.5, 2.6.1.57), encoded by k141_116_85 or k141_157_46.
- ATP + H2O + L-Methionine => S-Adenosyl-L-methionine + Phosphate + Diphosphate in the cytosol. Methionine adenosyltransferase (EC 2.5.1.6), encoded by k141_149_29.
- S-Adenosyl-L-methionine + Cytosine <=> 5-Methylcytosine + S-Adenosyl-L-homocysteine + H+ in the cytosol. Cytosine 5 methyltransferase (EC 2.1.1.37), encoded by k141_39_53.
- S-Adenosyl-L-homocysteine + H2O => Adenine + S-Ribosyl-L-homocysteine in the cytosol. S-adenosylhomocysteine nucleosidase (EC 3.2.2.9), encoded by k141_83_20 or k141_83_21.
- S-Ribosyl-L-homocysteine => 4,5-dihydroxy-2,3-pentanedione + L-Homocysteine in the cytosol. S-ribosylhomocysteine cleavage enzyme (EC 4.4.1.21), encoded by k141_41_164.
- ATP + 4,5-dihydroxy-2,3-pentanedione => ADP + (4S)-4-hydroxy-5-phosphonooxypentane-2,3-dione + H+ in the cytosol. Autoinducer-2 kinase, encoded by k141_94_28.
- (4S)-4-hydroxy-5-phosphonooxypentane-2,3-dione => 3-hydroxy-5-phosphonooxypentane-2,4-dione in the cytosol. Phospho-AI-2 isomerase, encoded by k141_94_35.
- CoA + 3-hydroxy-5-phosphonooxypentane-2,4-dione => Acetyl-CoA + Dihydroxyacetone phosphate in the cytosol. 3-hydroxy-2,4-pentadione 5-phosphate thiolase, encoded by k141_94_34.
- Acetyl-CoA + L-Homoserine => O Acetyl L homoserine + CoA in the cytosol. Homoserine O trans acetylase (EC 2.3.1.31), encoded by k141_116_133 or k141_133_35.
- O Acetyl L homoserine + Methanethiol => Acetate + H+ + L-Methionine in the cytosol. O acetylhomoserine  thiol  lyase (EC 2.5.1.49), encoded by k141_104_59.
- O Acetyl L homoserine + L-Cysteine <=> Acetate + L-Cystathionine + H+ in the cytosol. Metb1 (rev) (EC 2.5.1.48), encoded by k141_53_30.
- L-Cystathionine + H2O => 2-Oxobutanoate + L-Cysteine + Ammonium in the cytosol. Cystathionine g lyase (EC 4.4.1.1), encoded by k141_133_35 or k141_53_30.
- L-Cysteine + O-Succinyl-L-homoserine => L-Cystathionine + H+ + Succinate in the cytosol. O-succinylhomoserine lyase (L-cysteine) (EC 2.5.1.48), encoded by k141_53_30.
- L-Cystathionine + H2O => L-Homocysteine + Ammonium + Pyruvate in the cytosol. Cystathionine b-lyase (EC 4.4.1.8), encoded by k141_133_35 or k141_53_30 or k141_59_89 or k141_94_109.
- S-Adenosyl-L-homocysteine + H2O <=> Adenosine + L-Homocysteine in the cytosol. Adenosylhomocysteinase (EC 3.3.1.1), encoded by k141_83_20.
- L-Homocysteine + L-Serine => L-Cystathionine + H2O in the cytosol. Cystathionine beta synthase (EC 4.2.1.22), encoded by k141_104_59.
- S-Adenosyl-L-methionine + L-Homocysteine => S-Adenosyl-L-homocysteine + H+ + L-Methionine in the cytosol. Homocysteine S-methyltransferase (EC 2.1.1.10), encoded by k141_116_127 or k141_47_57.
- H2O + L-Methionine => 2-Oxobutanoate + Methanethiol + Ammonium in the cytosol. Methionine g lyase (EC 4.4.1.11), encoded by k141_53_30.
- L-Homocysteine + 5 Methyltetrahydropteroyltri L glutamate C25H36N8O12 <=> Tetrahydropteroyltri L glutamate C24H34N8O12 + L-Methionine in the cytosol. MS_1, encoded by k141_101_10.
- L-Homocysteine + S-Methyl-L-methionine => H+ + 2 L-Methionine in the cytosol. Homocysteine Methyltransferase (EC 2.1.1.10), no gene assigned.
- 5-Methyltetrahydrofolate + L-Homocysteine => H+ + L-Methionine + 5,6,7,8-Tetrahydrofolate in the cytosol. Methionine synthase (EC 2.1.1.13), encoded by k141_116_127 or k141_86_62 or (k141_116_127 and k141_86_62).
- L-Homocysteine + 5 Methyltetrahydropteroyltri L glutamate C25H36N8O12 => Tetrahydropteroyltri L glutamate C24H34N8O12 + L-Methionine in the cytosol. 5 methyltetrahydropteroyltriglutamate homocysteine S methyltransferase (EC 2.1.1.14), encoded by k141_86_62.
- Hydrogen sulfide + O-Succinyl-L-homoserine <=> L-Homocysteine + Succinate + H+ in the cytosol. O succinylhomoserine lyase  H2S (EC 2.5.1.-, 2.5.1.48), encoded by k141_133_35 or k141_53_30.
- Hydrogen sulfide + O-Succinyl-L-homoserine <=> H+ + L-Homocysteine + Succinate in the cytosol. O-succinylhomoserine lyase (H2S) (EC 2.5.1.-, 2.5.1.48), encoded by k141_133_35 or k141_53_30.
- O Acetyl L homoserine + Hydrogen sulfide => Acetate + H+ + L-Homocysteine in the cytosol. O acetylhomoserine  thiol  lyase (EC 2.5.1.49), encoded by k141_133_35 or k141_53_30.
- 4,5-dihydroxy-2,3-pentanedione => (2R,4S)-2-methyl-2,4-dihydroxydihydrofuran-3-one in the cytosol. 4,5-dihydroxy-2,3-pentanedione cyclization (spontaneous), spontaneous (no gene).
- H2O + (2R,4S)-2-methyl-2,4-dihydroxydihydrofuran-3-one => (2R,4S)-2-methyl-2,3,3,4-tetrahydroxytetrahydrofuran in the cytosol. (2R,4S)-2-methyl-2,3,3,4-tetrahydroxytetrahydrofuran synthesis (spontaneous), spontaneous (no gene).
- L-Homoserine + Succinyl-CoA => CoA + O-Succinyl-L-homoserine in the cytosol. Homoserine O-succinyltransferase (EC 2.3.1.46), encoded by k141_116_133.
- H2O + O-Succinyl-L-homoserine => 2-Oxobutanoate + H+ + Ammonium + Succinate in the cytosol. O succinylhomoserine lyase  elimination   reversible (EC 2.5.1.48, 4.2.99.9), encoded by k141_53_30.
- L-Methionine Sulfoxide + Reduced thioredoxin => H2O + L-Methionine + Oxidized thioredoxin in the cytosol. L-methionine-S-oxide reductase (EC 1.8.4.13, 1.8.4.14), encoded by k141_76_83 or (k141_101_41 and k141_158_69) or (k141_101_41 and k141_40_13) or (k141_101_41 and k141_76_83) or (k141_124_24 and k141_158_69) or (k141_124_24 and k141_76_83) or (k141_158_69 and k141_86_16) or (k141_40_13 and k141_86_16) or (k141_76_83 and k141_86_16).
- L-methionine-R-sulfoxide + Reduced thioredoxin => H2O + L-Methionine + Oxidized thioredoxin in the cytosol. L-methionine-R-sulfoxide reductase (EC 1.8.4.14), encoded by k141_101_41 or k141_158_122 or k141_76_83 or k141_86_16 or (k141_101_41 and k141_158_122) or (k141_101_41 and k141_158_69) or (k141_101_41 and k141_76_83) or (k141_124_24 and k141_158_69) or (k141_124_24 and k141_76_83) or (k141_158_122 and k141_86_16) or (k141_158_69 and k141_86_16) or (k141_76_83 and k141_86_16).